Enterobacter-Hormaechei (paromita98/RECONSTRUCTION-OF-GENOME-SCALE-METABOLIC-MODEL): pyruvate fermentation to (R)-acetoin II
Organism: Enterobacter hormaechei
9 reactions and 6 genes.

- H+ + 2 Pyruvate => CO2 + ALCTT in the cytosol. pyruvate:pyruvate acetaldehydetransferase (decarboxylating) (EC 2.2.1.6, 4.1.3.18), encoded by (NZ_CP035385_1_1179922_1181541 or NZ_CP035385_1_31207_32892 or NZ_CP035385_1_4676191_4674560 or NZ_CP035385_1_711461_713182) and NZ_CP035385_1_713187_713675. KEGG R00006; MetaNetX MNXR106335.
- H+ + ALCTT => CO2 + ACTN in the cytosol. 2-Acetolactate carboxy-lyase (EC 4.1.1.5), no gene assigned.
- ALCTT + TPP <=> Pyruvate + 2-Hydroxyethyl-ThPP in the cytosol. 2-Acetolactate pyruvate-lyase (carboxylating) (EC 2.2.1.6, 4.1.3.18), encoded by (NZ_CP035385_1_1179922_1181541 or NZ_CP035385_1_31207_32892 or NZ_CP035385_1_4676191_4674560 or NZ_CP035385_1_711461_713182) and NZ_CP035385_1_713187_713675. KEGG R03050; MetaNetX MNXR107912.
- H+ + Pyruvate + TPP => CO2 + 2-Hydroxyethyl-ThPP in the cytosol. pyruvate:thiamin diphosphate acetaldehydetransferase (decarboxylating) (EC 1.2.4.1), encoded by ((NZ_CP035385_1_1179922_1181541 or NZ_CP035385_1_31207_32892 or NZ_CP035385_1_4676191_4674560 or NZ_CP035385_1_711461_713182) and NZ_CP035385_1_713187_713675) or NZ_CP035385_1_3354015_3352360. KEGG R00014; MetaNetX MNXR102428.
- 2-Hydroxyethyl-ThPP + 2-Oxobutyrate <=> TPP + 2-Aceto-2-hydroxybutanoate in the cytosol. (S)-2-Aceto-2-hydroxybutanoate pyruvate-lyase (carboxylating) (EC 2.2.1.6, 4.1.3.18), encoded by (NZ_CP035385_1_1179922_1181541 or NZ_CP035385_1_31207_32892 or NZ_CP035385_1_4676191_4674560 or NZ_CP035385_1_711461_713182) and NZ_CP035385_1_713187_713675.
- TPP + (2S)-2-hydroxy-2-methyl-3-oxobutanoate <=> Pyruvate + 2-Hydroxyethyl-ThPP in the cytosol. (S)-2-Acetolactate pyruvate-lyase (carboxylating) (EC 2.2.1.6, 4.1.3.18), encoded by (NZ_CP035385_1_1179922_1181541 or NZ_CP035385_1_31207_32892 or NZ_CP035385_1_4676191_4674560 or NZ_CP035385_1_711461_713182) and NZ_CP035385_1_713187_713675.
- H+ + Pyruvate + 2-Oxobutyrate => CO2 + 2-Aceto-2-hydroxybutanoate in the cytosol. pyruvate:2-oxobutanoate acetaldehydetransferase (decarboxylating) (EC 2.2.1.6, 4.1.3.18), encoded by (NZ_CP035385_1_1179922_1181541 or NZ_CP035385_1_31207_32892 or NZ_CP035385_1_4676191_4674560 or NZ_CP035385_1_711461_713182) and NZ_CP035385_1_713187_713675.
- H+ + 2 Pyruvate => CO2 + (2S)-2-hydroxy-2-methyl-3-oxobutanoate in the cytosol. pyruvate:pyruvate acetaldehydetransferase (decarboxylating) (EC 2.2.1.6, 4.1.3.18), encoded by (NZ_CP035385_1_1179922_1181541 or NZ_CP035385_1_31207_32892 or NZ_CP035385_1_4676191_4674560 or NZ_CP035385_1_711461_713182) and NZ_CP035385_1_713187_713675.
- H+ + (2S)-2-hydroxy-2-methyl-3-oxobutanoate => CO2 + (-)-acetoin in the cytosol. (S)-2-Hydroxy-2-methyl-3-oxobutanoate carboxy-lyase (EC 4.1.1.5), no gene assigned.